Biosynthesis of amino acids in Rhodotorula toruloides NP11
Subsystem of Rhodosporidium toruloides-GEM_v1.3.0 (ranaabarghout/kinGEMs), a genome-scale metabolic model of Rhodotorula toruloides NP11. It holds 138 reactions and 107 genes.
The model file names no subsystems; reactions are grouped by the subsystem or pathway that their identifiers have in BiGG, VMH, KEGG or MetaCyc, so a group may be only a fragment of its pathway.

- D-erythrose 4-phosphate + H2O + phosphoenolpyruvate => 7-phospho-2-dehydro-3-deoxy-D-arabino-heptonic acid + phosphate in the mitochondrion. 2-deoxy-D-arabino-heptulosonate 7-phosphate synthetase (EC 2.5.1.54), encoded by RHTO_02272 or RHTO_03757. Included by getModelFromHomology
- H2O + oxaloacetate + propionyl-CoA => 2-methylcitrate + CoA + H+ in the mitochondrion. 2-methylcitrate synthase (EC 2.3.3.1), encoded by RHTO_06409. Included by getModelFromHomology
- (2S)-2-isopropyl-3-oxosuccinate + H+ => 4-methyl-2-oxopentanoate + CO2 in the mitochondrion. 2-oxo-4-methyl-3-carboxypentanoate decarboxylation (EC 2.6.1.42), encoded by RHTO_08045. Included by getModelFromHomology
- (2R,3S)-3-isopropylmalate => 2-isopropylmaleic acid + H2O in the cytoplasm. 3-isopropylmalate dehydratase (EC 4.2.1.33), encoded by RHTO_07040. Included by getModelFromHomology
- 2-isopropylmaleic acid + H2O => 2-isopropylmalate in the cytoplasm. 2-isopropylmalate hydratase (EC 4.2.1.33), encoded by RHTO_07040. Included by getModelFromHomology
- (2R,3S)-3-isopropylmalate + NAD => (2S)-2-isopropyl-3-oxosuccinate + H+ + NADH in the cytoplasm. 3-isopropylmalate dehydrogenase (EC 1.1.1.85), encoded by RHTO_07196. Included by getModelFromHomology
- (2S)-2-isopropyl-3-oxosuccinate + H+ => 4-methyl-2-oxopentanoate + CO2 in the cytoplasm. 2-oxo-4-methyl-3-carboxypentanoate decarboxylation (EC 2.6.1.42), encoded by RHTO_05760. Included by getModelFromHomology
- 4-(phosphonooxy)-L-threonine + H2O => 4-hydroxy-L-threonine + phosphate in the cytoplasm. 4-hydroxy-L-threonine synthase (EC 4.2.3.1), encoded by RHTO_03928. Included by getModelFromHomology
- ATP + L-aspartate => 4-phospho-L-aspartate + ADP in the cytoplasm. aspartate kinase (EC 2.7.2.4), encoded by RHTO_08097. Included by getModelFromHomology
- 4-phospho-L-aspartate + H+ + NADPH => L-aspartate 4-semialdehyde + NADP(+) + phosphate in the cytoplasm. aspartate-semialdehyde dehydrogenase (EC 1.2.1.11), encoded by RHTO_06811. Included by getModelFromHomology
- H+ + L-aspartate 4-semialdehyde + NADH => L-homoserine + NAD in the cytoplasm. homoserine dehydrogenase (NADH) (EC 1.1.1.3), encoded by RHTO_05802. Included by getModelFromHomology
- ATP + L-homoserine => ADP + H+ + O-phospho-L-homoserine in the cytoplasm. homoserine kinase (EC 2.7.1.39), encoded by RHTO_02013. Included by getModelFromHomology
- H2O + O-phospho-L-homoserine => L-threonine + phosphate in the cytoplasm. threonine synthase (EC 4.2.3.1), encoded by RHTO_03928. Included by getModelFromHomology
- L-threonine => 2-oxobutanoate + ammonium in the cytoplasm. L-threonine deaminase (EC 4.3.1.17, 4.3.1.19), encoded by RHTO_04169. Included by getModelFromHomology
- L-threonine => acetaldehyde + L-glycine in the cytoplasm. threonine aldolase (EC 4.1.2.48), encoded by RHTO_04175 or RHTO_05159. Included by getModelFromHomology
- H+ + L-aspartate 4-semialdehyde + NADPH => L-homoserine + NADP(+) in the cytoplasm. homoserine dehydrogenase (NADP) (EC 1.1.1.3), encoded by RHTO_05802. Included by getModelFromHomology
- isocitrate + NADP(+) => 2-oxoglutarate + CO2 + NADPH in the cytoplasm. isocitrate dehydrogenase (NADP) (EC 1.1.1.42), encoded by RHTO_04315. Included by getModelFromHomology
- 2-oxoglutarate + L-aspartate => L-glutamate + oxaloacetate in the cytoplasm. aspartate transaminase (EC 2.6.1.1), encoded by RHTO_00425. Included by getModelFromHomology
- 2-oxoadipic acid + L-glutamate => 2-oxoglutarate + L-2-aminoadipate in the cytoplasm. 2-aminoadipate transaminase (EC 2.6.1.39, 2.6.1.57, 2.6.1.7), encoded by RHTO_07353. Included by getModelFromHomology
- 2-oxoglutarate + H+ + L-glutamine + NADH => 2 L-glutamate + NAD in the cytoplasm. glutamate synthase (NADH2) (EC 1.4.1.14), encoded by RHTO_00025. Included by getModelFromHomology
- ATP + L-glutamate => ADP + L-gamma-glutamyl phosphate in the cytoplasm. glutamate 5-kinase (EC 2.7.2.11), encoded by RHTO_02811. Included by getModelFromHomology
- H+ + L-gamma-glutamyl phosphate + NADPH => L-glutamic 5-semialdehyde + NADP(+) + phosphate in the cytoplasm. glutamate-5-semialdehyde dehydrogenase (EC 1.2.1.41), encoded by RHTO_05993. Included by getModelFromHomology
- ammonium + ATP + L-glutamate => ADP + H+ + L-glutamine + phosphate in the cytoplasm. glutamine synthetase (EC 6.3.1.2), encoded by RHTO_00673. Included by getModelFromHomology
- chorismate + L-glutamine => anthranilate + H+ + L-glutamate + pyruvate in the cytoplasm. anthranilate synthase (EC 4.1.3.27), encoded by RHTO_02730 and RHTO_02564. Included by getModelFromHomology
- anthranilate + PRPP => diphosphate + N-(5-phospho-beta-D-ribosyl)anthranilate in the cytoplasm. anthranilate phosphoribosyltransferase (EC 2.4.2.18), encoded by RHTO_07763. Included by getModelFromHomology
- N-(5-phospho-beta-D-ribosyl)anthranilate => 1-(2-carboxyphenylamino)-1-deoxy-D-ribulose 5-phosphate in the cytoplasm. phosphoribosylanthranilate isomerase (EC 5.3.1.24), encoded by RHTO_02564. Identified from homology to Yarrowia lipolytica
- 1-(2-carboxyphenylamino)-1-deoxy-D-ribulose 5-phosphate + H+ => 1-C-(indol-3-yl)glycerol 3-phosphate + CO2 + H2O in the cytoplasm. indole-3-glycerol-phosphate synthase (EC 4.1.1.48, 4.1.3.27), encoded by RHTO_02564. Included by getModelFromHomology
- 1-C-(indol-3-yl)glycerol 3-phosphate + L-serine => glyceraldehyde 3-phosphate + H2O + L-tryptophan in the cytoplasm. tryptophan synthase (indoleglycerol phosphate) (EC 4.2.1.20), encoded by RHTO_04213 or RHTO_04214. Included by getModelFromHomology
- glyceraldehyde 3-phosphate + NAD + phosphate => 1,3-bisphospho-D-glycerate + H+ + NADH in the cytoplasm. glyceraldehyde-3-phosphate dehydrogenase (EC 1.2.1.12), encoded by RHTO0S_19e00408g or RHTO_01292 or RHTO_03746. Included by getModelFromHomology
- 1,3-bisphospho-D-glycerate => 2,3-bisphospho-D-glyceric acid + H+ in the cytoplasm. diphosphoglyceromutase (EC 5.4.2.11), encoded by RHTO_07773. Included by getModelFromHomology
- 1,3-bisphospho-D-glycerate + ADP => 3-phosphonato-D-glycerate(3-) + ATP in the cytoplasm. phosphoglycerate kinase (EC 2.7.2.3), encoded by RHTO0S_30e00254g or RHTO_00033. Included by getModelFromHomology
- 3-phosphonato-D-glycerate(3-) + NAD => 3-phospho-hydroxypyruvate + H+ + NADH in the cytoplasm. phosphoglycerate dehydrogenase (EC 1.1.1.399, 1.1.1.95), encoded by RHTO_00279 or RHTO_07093. Included by getModelFromHomology
- 3-phospho-hydroxypyruvate + L-glutamate => 2-oxoglutarate + 3-phospho-serine in the cytoplasm. phosphoserine transaminase (EC 2.6.1.52), encoded by RHTO_03027. Included by getModelFromHomology
- 2-oxoglutarate + L-isoleucine => (S)-3-methyl-2-oxopentanoate + L-glutamate in the cytoplasm. isoleucine transaminase (EC 2.6.1.42), encoded by RHTO_05760. Included by getModelFromHomology
- 3-(imidazol-4-yl)-2-oxopropyl dihydrogen phosphate + L-glutamate => 2-oxoglutarate + L-histidinol phosphate in the cytoplasm. histidinol-phosphate transaminase (EC 2.6.1.9), encoded by RHTO_06254. Included by getModelFromHomology
- 2-oxoglutarate + erythro-4-hydroxy-L-glutamic acid => 4-hydroxy-2-oxoglutarate + L-glutamate in the cytoplasm. L-erythro-4-hydroxyglutamate:2-oxoglutarate aminotransferase (EC 2.6.1.1), encoded by RHTO_00425. Included by getModelFromHomology
- H+ + L-allysine + L-glutamate + NADPH => H2O + L-saccharopine + NADP(+) in the cytoplasm. saccharopine dehydrogenase (NADP, L-glutamate forming) (EC 1.5.1.10), encoded by RHTO_04540. Included by getModelFromHomology
- H2O + L-saccharopine + NAD => 2-oxoglutarate + H+ + L-lysine + NADH in the cytoplasm. saccharopine dehydrogenase (NAD, L-lysine forming) (EC 1.5.1.7), encoded by RHTO_03579. Included by getModelFromHomology
- 2-oxoglutarate + L-leucine => 4-methyl-2-oxopentanoate + L-glutamate in the cytoplasm. leucine transaminase (EC 2.6.1.42), encoded by RHTO_05760. Included by getModelFromHomology
- 3-(4-hydroxyphenyl)pyruvate + L-glutamate => 2-oxoglutarate + L-tyrosine in the cytoplasm. tyrosine transaminase (EC 2.6.1.39, 2.6.1.57), encoded by RHTO_00143 or RHTO_07034. Identified by MENECO to produce biomass components
- 2-oxoglutarate + L-phenylalanine => keto-phenylpyruvate + L-glutamate in the cytoplasm. phenylalanine transaminase (EC 2.6.1.39, 2.6.1.57), encoded by RHTO_00143 or RHTO_07034. Identified by MENECO to produce biomass components
- 2-oxoglutarate + L-tryptophan => indole-3-pyruvate + L-glutamate in the cytoplasm. tryptophan transaminase (EC 2.6.1.39, 2.6.1.57), encoded by RHTO_00143 or RHTO_07034. Identified by MENECO to produce biomass components
- 2-oxoglutarate + L-valine => 3-methyl-2-oxobutanoate + L-glutamate in the cytoplasm. valine transaminase (EC 2.6.1.42), encoded by RHTO_05760. Included by getModelFromHomology
- 3-methyl-2-oxobutanoate + acetyl-CoA + H2O => 2-isopropylmalate + CoA + H+ in the cytoplasm. 2-isopropylmalate synthase (EC 2.3.3.13), encoded by RHTO_03109. Included by getModelFromHomology
- H2O + L-histidinol phosphate => L-histidinol + phosphate in the cytoplasm. histidinol-phosphatase (EC 3.1.3.15), encoded by RHTO_06924. Included by getModelFromHomology
- H2O + L-histidinol + 2 NAD => 3 H+ + L-histidine + 2 NADH in the cytoplasm. histidinol dehydrogenase (EC 1.1.1.23, 3.5.4.19, 3.6.1.31), encoded by RHTO_00518. Included by getModelFromHomology
- 3-phospho-serine + H2O => L-serine + phosphate in the cytoplasm. phosphoserine phosphatase (L-serine) (EC 3.1.3.3), encoded by RHTO_03868. Identified from homology, manual curation
- L-homocysteine + L-serine => H2O + L-cystathionine in the cytoplasm. cystathionine beta-synthase (EC 4.2.1.22), encoded by RHTO_00024. Included by getModelFromHomology
- H2O + L-cystathionine => ammonium + L-homocysteine + pyruvate in the cytoplasm. cystathionine b-lyase (EC 4.4.1.8), encoded by RHTO_02122. Included by getModelFromHomology
- 5-methyltetrahydropteroyltri-L-glutamic acid + L-homocysteine => L-methionine + tetrahydropteroyltri-L-glutamic acid in the cytoplasm. 5-methyltetrahydropteroyltriglutamate-homocysteine S-methyltransferase (EC 2.1.1.14), encoded by RHTO_07691. Included by getModelFromHomology
- ATP + H2O + L-methionine => diphosphate + phosphate + S-adenosyl-L-methionine in the cytoplasm. methionine adenosyltransferase (EC 2.5.1.6), encoded by RHTO_07080. Included by getModelFromHomology
- 5-methyltetrahydrofolate + L-homocysteine => H+ + L-methionine + THF in the cytoplasm. methionine synthase (EC 2.1.1.14), encoded by RHTO_07691. Included by getModelFromHomology
- L-serine + THF => 5,10-methylenetetrahydrofolate + H2O + L-glycine in the cytoplasm. glycine hydroxymethyltransferase (EC 2.1.2.1), encoded by RHTO_04131. Included by getModelFromHomology
- ATP + bicarbonate + pyruvate => ADP + H+ + oxaloacetate + phosphate in the cytoplasm. pyruvate carboxylase (EC 6.4.1.1), encoded by RHTO_01350 or RHTO_01732 or RHTO_02628. Included by getModelFromHomology
- H2O + L-cystathionine => 2-oxobutanoate + ammonium + L-cysteine in the cytoplasm. cystathionine g-lyase (EC 4.4.1.1), encoded by RHTO_01498 or RHTO_02122. Included by getModelFromHomology
- L-cysteine + O-acetyl-L-homoserine => acetate + H+ + L-cystathionine in the cytoplasm. cystathionine gamma-synthase (EC 2.5.1.48), encoded by RHTO_00815. Included by getModelFromHomology
- L-cysteine + O-succinyl-L-homoserine => H+ + L-cystathionine + succinate in the cytoplasm. O-succinylhomoserine lyase (L-cysteine) (EC 4.4.1.1), encoded by RHTO_00815 or RHTO_01498 or RHTO_02122. Included by getModelFromHomology
- L-serine => ammonium + pyruvate in the cytoplasm. L-serine deaminase (EC 4.3.1.17, 4.3.1.19), encoded by RHTO_04169. Included by getModelFromHomology
- 3-phosphonato-D-glycerate(3-) => 2-phospho-D-glyceric acid in the cytoplasm. phosphoglycerate mutase (EC 5.4.2.11), encoded by RHTO_04793 or RHTO_07535 or RHTO_07773. Included by getModelFromHomology
- 2-phospho-D-glyceric acid => H2O + phosphoenolpyruvate in the cytoplasm. enolase (EC 4.2.1.11), encoded by RHTO_00323. Included by getModelFromHomology
- D-erythrose 4-phosphate + H2O + phosphoenolpyruvate => 7-phospho-2-dehydro-3-deoxy-D-arabino-heptonic acid + phosphate in the cytoplasm. 3-deoxy-D-arabino-heptulosonate 7-phosphate synthetase (EC 2.5.1.54), encoded by RHTO_02272 or RHTO_03757. Included by getModelFromHomology
- 7-phospho-2-dehydro-3-deoxy-D-arabino-heptonic acid => 3-dehydroquinate + phosphate in the cytoplasm. 3-dehydroquinate synthase (EC 1.1.1.25, 2.5.1.19, 2.7.1.71, 4.2.1.10, 4.2.3.4), encoded by RHTO_01057. Included by getModelFromHomology
- 3-dehydroquinate => 3-dehydroshikimate + H2O in the cytoplasm. 3-dehydroquinate dehydratase (EC 1.1.1.25, 2.5.1.19, 2.7.1.71, 4.2.1.10, 4.2.3.4), encoded by RHTO_01057. Included by getModelFromHomology
- 3-dehydroshikimate + H+ + NADPH => NADP(+) + shikimate in the cytoplasm. shikimate dehydrogenase (EC 1.1.1.25, 2.5.1.19, 2.7.1.71, 4.2.1.10, 4.2.3.4), encoded by RHTO_01057. Included by getModelFromHomology
- ATP + shikimate => 3-phosphoshikimic acid + ADP + H+ in the cytoplasm. shikimate kinase (EC 1.1.1.25, 2.5.1.19, 2.7.1.71, 4.2.1.10, 4.2.3.4), encoded by RHTO_01057. Included by getModelFromHomology
- 3-phosphoshikimic acid + phosphoenolpyruvate => 5-O-(1-carboxyvinyl)-3-phosphoshikimic acid + phosphate in the cytoplasm. 3-phosphoshikimate 1-carboxyvinyltransferase (EC 1.1.1.25, 2.5.1.19, 2.7.1.71, 4.2.1.10, 4.2.3.4), encoded by RHTO_01057. Included by getModelFromHomology
- 5-O-(1-carboxyvinyl)-3-phosphoshikimic acid => chorismate + phosphate in the cytoplasm. chorismate synthase (EC 4.2.3.5), encoded by RHTO_05784. Included by getModelFromHomology
- chorismate => prephenate in the cytoplasm. chorismate mutase (EC 5.4.99.5), encoded by RHTO_03895. Included by getModelFromHomology
- H+ + prephenate => CO2 + H2O + keto-phenylpyruvate in the cytoplasm. prephenate dehydratase (EC 4.2.1.51), encoded by RHTO_03474. Included by getModelFromHomology
- ADP + H+ + phosphoenolpyruvate => ATP + pyruvate in the cytoplasm. pyruvate kinase (EC 2.7.1.40), encoded by RHTO_01610. Included by getModelFromHomology
- glyceraldehyde 3-phosphate + sedoheptulose 7-phosphate => D-erythrose 4-phosphate + D-fructose 6-phosphate in the cytoplasm. transaldolase (EC 2.2.1.2), encoded by RHTO_06955. Included by getModelFromHomology
- D-erythrose 4-phosphate + D-xylulose 5-phosphate => D-fructose 6-phosphate + glyceraldehyde 3-phosphate in the cytoplasm. transketolase 2 (EC 2.2.1.1), encoded by RHTO_03248 or RHTO_03251. Included by getModelFromHomology
- ATP + D-fructose 6-phosphate => ADP + D-fructose 1,6-bisphosphate + H+ in the cytoplasm. phosphofructokinase (EC 2.7.1.11), encoded by RHTO_00494. Included by getModelFromHomology
- D-fructose 1,6-bisphosphate => dihydroxyacetone phosphate + glyceraldehyde 3-phosphate in the cytoplasm. fructose-bisphosphate aldolase (EC 4.1.2.13), encoded by RHTO_03043. Included by getModelFromHomology
- dihydroxyacetone phosphate => glyceraldehyde 3-phosphate in the cytoplasm. triose-phosphate isomerase (EC 5.3.1.1), encoded by RHTO_01329. Included by getModelFromHomology
- 5-[(5-phospho-1-deoxy-D-ribulos-1-ylamino)methylideneamino]-1-(5-phospho-D-ribosyl)imidazole-4-carboxamide + L-glutamine => AICAR + D-erythro-1-(imidazol-4-yl)glycerol 3-phosphate + H+ + L-glutamate in the cytoplasm. Imidazole-glycerol-3-phosphate synthase (EC 2.4.2.-, 4.1.3.-), encoded by RHTO_00280. Included by getModelFromHomology
- D-erythro-1-(imidazol-4-yl)glycerol 3-phosphate => 3-(imidazol-4-yl)-2-oxopropyl dihydrogen phosphate + H2O in the cytoplasm. imidazoleglycerol-phosphate dehydratase (EC 4.2.1.19), encoded by RHTO_02077. Included by getModelFromHomology
- ATP + H+ + L-2-aminoadipate + NADPH => AMP + diphosphate + L-allysine + NADP(+) in the cytoplasm. L-aminoadipate-semialdehyde dehydrogenase (NADPH) (EC 1.2.1.31, 1.2.1.95, 2.7.8.7), encoded by RHTO_01494 and RHTO_06911. Identified by MENECO to produce biomass components
- acetyl-CoA + H2O + oxaloacetate => citrate + CoA + H+ in the mitochondrion. citrate synthase (EC 2.3.3.1), encoded by RHTO_06406. Manual curation
- citrate => cis-aconitate + H2O in the mitochondrion. citrate to cis-aconitate(3-) (EC 4.2.1.3), encoded by RHTO_00539 or RHTO_08030. Included by getModelFromHomology
- cis-aconitate + H2O => isocitrate in the mitochondrion. cis-aconitate(3-) to isocitrate (EC 4.2.1.3), encoded by RHTO_00539 or RHTO_08030. Included by getModelFromHomology
- isocitrate + NAD => 2-oxoglutarate + CO2 + NADH in the mitochondrion. isocitrate dehydrogenase (NAD+) (EC 1.1.1.41), encoded by RHTO_01289 or RHTO_01290. Manual curation
- 2-oxoglutarate + L-isoleucine => (S)-3-methyl-2-oxopentanoate + L-glutamate in the mitochondrion. isoleucine transaminase (EC 2.6.1.42), encoded by RHTO_08045. Included by getModelFromHomology
- 2-acetamido-5-oxopentanoate + L-glutamate => 2-oxoglutarate + N(2)-acetyl-L-ornithine in the mitochondrion. acteylornithine transaminase (EC 2.6.1.11), encoded by RHTO_07003. Included by getModelFromHomology
- 2-oxoglutarate + L-alanine => L-glutamate + pyruvate in the mitochondrion. L-alanine transaminase (EC 2.6.1.2), encoded by RHTO_04103. Included by getModelFromHomology
- L-glutamate + oxaloacetate => 2-oxoglutarate + L-aspartate in the mitochondrion. aspartate transaminase (EC 2.6.1.1), encoded by RHTO_01027. Included by getModelFromHomology
- 2-oxoglutarate + erythro-4-hydroxy-L-glutamic acid => 4-hydroxy-2-oxoglutarate + L-glutamate in the mitochondrion. L-erythro-4-hydroxyglutamate:2-oxoglutarate aminotransferase (EC 2.6.1.1), encoded by RHTO_01027. Included by getModelFromHomology
- acetyl-CoA + L-glutamate => CoA + H+ + N-acetyl-L-glutamate in the mitochondrion. N-acteylglutamate synthase (EC 2.3.1.1, 2.3.1.35), encoded by RHTO_05134. Included by getModelFromHomology
- ATP + N-acetyl-L-glutamate => ADP + N-acetyl-L-gamma-glutamyl phosphate in the mitochondrion. acetylglutamate kinase (EC 1.2.1.38, 2.7.2.8), encoded by RHTO_01392. Included by getModelFromHomology
- H+ + N-acetyl-L-gamma-glutamyl phosphate + NADPH => 2-acetamido-5-oxopentanoate + NADP(+) + phosphate in the mitochondrion. N-acetyl-g-glutamyl-phosphate reductase (EC 1.2.1.38, 2.7.2.8), encoded by RHTO_01392. Included by getModelFromHomology
- isocitrate + NADP(+) => 2-oxoglutarate + CO2 + NADPH in the mitochondrion. isocitrate dehydrogenase (EC 1.1.1.42), encoded by RHTO_04315. Included by getModelFromHomology
- 2-oxoglutarate + L-leucine => 4-methyl-2-oxopentanoate + L-glutamate in the mitochondrion. leucine transaminase (EC 2.6.1.42), encoded by RHTO_08045. Included by getModelFromHomology
- L-glutamate + N(2)-acetyl-L-ornithine => N-acetyl-L-glutamate + ornithine in the mitochondrion. ornithine transacetylase (EC 2.3.1.1, 2.3.1.35), encoded by RHTO_05134. Included by getModelFromHomology
- 2-oxoglutarate + L-valine => 3-methyl-2-oxobutanoate + L-glutamate in the mitochondrion. valine transaminase, mitochondiral (EC 2.6.1.42), encoded by RHTO_08045. Included by getModelFromHomology
- 3-methyl-2-oxobutanoate + acetyl-CoA + H2O => 2-isopropylmalate + CoA + H+ in the mitochondrion. 2-isopropylmalate synthase (EC 2.3.3.13), encoded by RHTO_03109. Included by getModelFromHomology
- 2-oxoglutarate + acetyl-CoA + H2O => CoA + H+ + homocitrate in the mitochondrion. homocitrate synthase (EC 2.3.3.14), encoded by RHTO_06979. Included by getModelFromHomology
- homocitrate => but-1-ene-1,2,4-tricarboxylic acid + H2O in the mitochondrion. 2-methylcitrate dehydratase (EC 4.2.1.36), encoded by RHTO_05318. Included by getModelFromHomology
- but-1-ene-1,2,4-tricarboxylic acid + H2O => homoisocitrate in the mitochondrion. homoacontinate hydratase (EC 4.2.1.36), encoded by RHTO_00539 or RHTO_05318 or RHTO_08030. Included by getModelFromHomology
- homoisocitrate + NAD => 2-oxoadipic acid + CO2 + H+ + NADH in the mitochondrion. homoisocitrate dehydrogenase (EC 1.1.1.87), encoded by RHTO_06717. Manual curation
- 2-oxobutanoate + H+ + pyruvate => (S)-2-acetyl-2-hydroxybutanoate + CO2 in the mitochondrion. 2-aceto-2-hydroxybutanoate synthase (EC 2.2.1.6), encoded by (RHTO_03988 and RHTO_03298) or RHTO_03298. Included by getModelFromHomology
- (S)-2-acetyl-2-hydroxybutanoate + H+ + NADPH => (2R,3R)-2,3-dihydroxy-3-methylpentanoate + NADP(+) in the mitochondrion. ketol-acid reductoisomerase (2-aceto-2-hydroxybutanoate) (EC 1.1.1.86), encoded by RHTO_04566. Included by getModelFromHomology
- (2R,3R)-2,3-dihydroxy-3-methylpentanoate => (S)-3-methyl-2-oxopentanoate + H2O in the mitochondrion. dihydroxy-acid dehydratase (2,3-dihydroxy-3-methylpentanoate) (EC 4.2.1.9), encoded by RHTO_06694 or RHTO_08062. Included by getModelFromHomology
- H+ + 2 pyruvate => 2-acetyllactic acid + CO2 in the mitochondrion. acetolactate synthase (EC 2.2.1.6), encoded by (RHTO_03988 and RHTO_03298) or RHTO_03298. Included by getModelFromHomology
- 2-acetyllactic acid + H+ + NADPH => (R)-2,3-dihydroxy-3-methylbutanoate + NADP(+) in the mitochondrion. acetohydroxy acid isomeroreductase (EC 1.1.1.86), encoded by RHTO_04566. Included by getModelFromHomology
- (R)-2,3-dihydroxy-3-methylbutanoate => 3-methyl-2-oxobutanoate + H2O in the mitochondrion. dihydroxy-acid dehydratase (2,3-dihydroxy-3-methylbutanoate) (EC 4.2.1.9), encoded by RHTO_06694 or RHTO_08062. Included by getModelFromHomology
- citrate => cis-aconitate + H2O in the cytoplasm. citrate to cis-aconitate(3-), cytoplasmic (EC 4.2.1.3), encoded by RHTO_00539 or RHTO_08030. Included by getModelFromHomology
- cis-aconitate + H2O => isocitrate in the cytoplasm. cis-aconitate(3-) to isocitrate (EC 4.2.1.3), encoded by RHTO_00539 or RHTO_08030. Included by getModelFromHomology
- hydrogen sulfide + O-acetyl-L-serine => acetate + H+ + L-cysteine in the cytoplasm. cysteine synthase (EC 2.5.1.47, 2.5.1.49), encoded by RHTO_02616. Included by getModelFromHomology
- D-fructose 1-phosphate => D-glyceraldehyde + dihydroxyacetone phosphate in the cytoplasm. D-fructose 1-phosphate D-glyceraldehyde-3-phosphate-lyase (EC 4.1.2.13), encoded by RHTO_03043. Included by getModelFromHomology
- L-serine + THF => 5,10-methylenetetrahydrofolate + H2O + L-glycine in the mitochondrion. glycine hydroxymethyltransferase (EC 2.1.2.1), encoded by RHTO_04131. Included by getModelFromHomology
- 2-oxoglutarate + acetyl-CoA + H2O => CoA + H+ + homocitrate in the nucleus. homocitrate synthase (EC 2.3.3.14), encoded by RHTO_06979. Included by getModelFromHomology
- isocitrate + NADP(+) => 2-oxoglutarate + CO2 + NADPH in the peroxisome. isocitrate dehydrogenase (NADP+), peroxisomal (EC 1.1.1.42), encoded by RHTO_04315. Included by getModelFromHomology
- 2-oxoglutarate + L-aspartate => L-glutamate + oxaloacetate in the peroxisome. aspartate transaminase (EC 2.6.1.1), encoded by RHTO_00425. Included by getModelFromHomology
- 3-(4-hydroxyphenyl)pyruvate + L-glutamate => 2-oxoglutarate + L-tyrosine in the peroxisome. tyrosine transaminase (EC 2.6.1.1), encoded by RHTO_00425. Included by getModelFromHomology
- 2-oxoglutarate + erythro-4-hydroxy-L-glutamic acid => 4-hydroxy-2-oxoglutarate + L-glutamate in the peroxisome. L-erythro-4-hydroxyglutamate:2-oxoglutarate aminotransferase (EC 2.6.1.1), encoded by RHTO_00425. Included by getModelFromHomology
- acetyl-CoA + H2O + oxaloacetate => citrate + CoA + H+ in the peroxisome. citrate synthase, peroxisomal (EC 2.3.3.16), encoded by RHTO_07345. Manual curation
- L-allothreonine => acetaldehyde + L-glycine in the cytoplasm. L-allo-threonine aldolase (EC 4.1.2.48), encoded by RHTO_04175 or RHTO_05159. Included by getModelFromHomology
- 1-pyrroline-3-hydroxy-5-carboxylic acid + 2 H+ + NADPH => L-proline + NADP(+) in the cytoplasm. L-hydroxyproline reductase (NADP) (EC 1.5.1.2), encoded by RHTO_04419. Included by getModelFromHomology
- L-threonine => 2-oxobutanoate + ammonium in the mitochondrion. L-threonine deaminase (EC 4.3.1.19), encoded by RHTO_06004. Included by getModelFromHomology
- methanethiol + O-acetyl-L-homoserine => acetate + H+ + L-methionine in the cytoplasm. O-acetylhomoserine (thiol)-lyase (EC 2.5.1.47, 2.5.1.49), encoded by RHTO_02616. Included by getModelFromHomology
- hydrogen sulfide + O-acetyl-L-homoserine => acetate + H+ + L-homocysteine in the cytoplasm. O-acetylhomoserine (thiol)-lyase (EC 2.5.1.47, 2.5.1.49), encoded by RHTO_02616. Included by getModelFromHomology
- 1-pyrroline-5-carboxylate + 2 H+ + NADPH => L-proline + NADP(+) in the cytoplasm. pyrroline-5-carboxylate reductase (EC 1.5.1.2), encoded by RHTO_04419. Included by getModelFromHomology
- D-ribulose 5-phosphate => ribose-5-phosphate in the cytoplasm. ribose-5-phosphate isomerase (EC 5.3.1.6), encoded by RHTO_06311. Included by getModelFromHomology
- ATP + ribose-5-phosphate => AMP + H+ + PRPP in the cytoplasm. phosphoribosylpyrophosphate synthetase (EC 2.7.6.1), encoded by RHTO_02591 or RHTO_04328. Included by getModelFromHomology
- ATP + PRPP => 5-phosphoribosyl-ATP + diphosphate in the cytoplasm. ATP phosphoribosyltransferase (EC 2.4.2.17), encoded by RHTO_07750. Included by getModelFromHomology
- 5-phosphoribosyl-ATP + H2O => 1-(5-phosphoribosyl)-5'-AMP + diphosphate + H+ in the cytoplasm. phosphoribosyl-ATP pyrophosphatase (EC 1.1.1.23, 3.5.4.19, 3.6.1.31), encoded by RHTO_00514. Included by getModelFromHomology
- 1-(5-phosphoribosyl)-5'-AMP + H2O => 1-(5-phospho-D-ribosyl)-5-[(5-phospho-D-ribosylamino)methylideneamino]imidazole-4-carboxamide in the cytoplasm. phosphoribosyl-AMP cyclohydrolase (EC 1.1.1.23, 3.5.4.19, 3.6.1.31), encoded by RHTO_00514. Included by getModelFromHomology
- 1-(5-phospho-D-ribosyl)-5-[(5-phospho-D-ribosylamino)methylideneamino]imidazole-4-carboxamide => 5-[(5-phospho-1-deoxy-D-ribulos-1-ylamino)methylideneamino]-1-(5-phospho-D-ribosyl)imidazole-4-carboxamide in the cytoplasm. 1-(5-phosphoribosyl)-5-[(5-phosphoribosylamino)methylideneamino)imidazole-4-carboxamide isomerase (EC 5.3.1.16), encoded by RHTO_00551. Included by getModelFromHomology
- D-xylulose 5-phosphate + ribose-5-phosphate => glyceraldehyde 3-phosphate + sedoheptulose 7-phosphate in the cytoplasm. transketolase 1 (EC 2.2.1.1), encoded by RHTO_03248 or RHTO_03251. Included by getModelFromHomology
- ATP + sedoheptulose 7-phosphate => ADP + H+ + sedoheptulose 1,7-bisphosphate in the cytoplasm. phosphofructokinase (s7p) (EC 2.7.1.11), encoded by RHTO_00494. Included by getModelFromHomology
- sedoheptulose 1,7-bisphosphate => D-erythrose 4-phosphate + dihydroxyacetone phosphate in the cytoplasm. sedoheptulose 1,7-bisphosphate D-glyceraldehyde-3-phosphate-lyase (EC 4.1.2.13), encoded by RHTO_03043. Included by getModelFromHomology
- sedoheptulose 1,7-bisphosphate => phosphate + sedoheptulose 7-phosphate in the cytoplasm. sedoheptulose bisphosphatase (EC 3.1.3.37), encoded by RHTO_05036. Included by getModelFromHomology
- D-ribulose 5-phosphate => D-xylulose 5-phosphate in the cytoplasm. ribulose 5-phosphate 3-epimerase (EC 5.1.3.1), encoded by RHTO_05984. Included by getModelFromHomology
- raffinose => D-fructose + melibiose in the extracellular. raffinose invertase (EC 5.3.1.16), encoded by RHTO_00551. Included by getModelFromHomology
- H2O + L-arginine => ornithine + urea in the cytoplasm. arginase (EC 3.5.3.1), encoded by RHTO_05160. Included by getModelFromHomology
- carbamoyl phosphate + ornithine => H+ + L-citrulline + phosphate in the cytoplasm. ornithine carbamoyltransferase (EC 2.1.3.3), encoded by RHTO_06326. Included by getModelFromHomology
- ATP + L-aspartate + L-citrulline => (N(omega)-L-arginino)succinic acid + AMP + diphosphate + H+ in the cytoplasm. argininosuccinate synthase (EC 6.3.4.5), encoded by RHTO_05147. Included by getModelFromHomology
- (N(omega)-L-arginino)succinic acid => fumarate + L-arginine in the cytoplasm. argininosuccinate lyase (EC 4.3.2.1), encoded by RHTO_00558. Included by getModelFromHomology